SRR9206303.asm1 (Gibbons-Lab/2021_microbiome_course_data): One carbon pool by folate
Organism: an organism or community that the file does not name
3 reactions and 5 genes.
The model file names no subsystems; reactions are grouped by the subsystem or pathway that their identifiers have in BiGG, VMH, KEGG or MetaCyc, so a group may be only a fragment of its pathway.

- 7,8-Dihydrofolate + H+ + Nicotinamide adenine dinucleotide - reduced → Nicotinamide adenine dinucleotide + 5,6,7,8-Tetrahydrofolate in the cytosol. Dihydrofolate reductase (NAD+) (EC 1.5.1.3), encoded by k141_35_133 or k141_35_134.
- S Aminomethyldihydrolipoylprotein CH6NS2X + 5,6,7,8-Tetrahydrofolate → Dihydrolipolprotein H2S2X + 5,10-Methylenetetrahydrofolate + Ammonium in the cytosol. Glycine cleavage complex (EC 2.1.2.10), encoded by k141_78_28 or k141_79_71.
- N1-(5-Phospho-D-ribosyl)glycinamide + H2O + 5,10-Methenyltetrahydrofolate → N2-Formyl-N1-(5-phospho-D-ribosyl)glycinamide + 2 H+ + 5,6,7,8-Tetrahydrofolate in the cytosol. FGFT_1, encoded by k141_35_16.

Genes: k141_35_133, k141_35_134, k141_35_16, k141_78_28, k141_79_71